A KEGG organism pathway
Organism: Bacillus velezensis UCMB5033 (Prokaryotes > Bacteria > Bacilli > Bacillus) (part 1 of 3)
The steps and any description are KEGG's general ones. This genome's genes are matched to them by orthology.

Reaction sequence 1
1. Pyruvate <=> (S)-2-Acetolactate. (S)-2-Acetolactate + CO2 <=> 2 Pyruvate (R00226, EC 2.2.1.6). Catalysed by acetolactate synthase I/II/III large subunit: ilvB (RBAU_2676), alsS (RBAU_3459); acetolactate synthase I/III small subunit: ilvH (RBAU_2675).
2. (S)-2-Acetolactate <=> 3-Hydroxy-3-methyl-2-oxobutanoic acid (R05071, EC 1.1.1.86). Catalysed by ketol-acid reductoisomerase: ilvC (RBAU_2674).
3. 3-Hydroxy-3-methyl-2-oxobutanoic acid <=> (R)-2,3-Dihydroxy-3-methylbutanoate. (R)-2,3-Dihydroxy-3-methylbutanoate + NADP+ <=> 3-Hydroxy-3-methyl-2-oxobutanoic acid + NADPH + H+ (R04440, EC 1.1.1.86). Catalysed by ketol-acid reductoisomerase: ilvC.
* Alternative to steps 2-3: (S)-2-Acetolactate => (R)-2,3-Dihydroxy-3-methylbutanoate. (R)-2,3-Dihydroxy-3-methylbutanoate + NADP+ <=> (S)-2-Acetolactate + NADPH + H+ (R04439, EC 1.1.1.86). Catalysed by ketol-acid reductoisomerase: ilvC.
4. (R)-2,3-Dihydroxy-3-methylbutanoate <=> 3-Methyl-2-oxobutanoic acid. (R)-2,3-Dihydroxy-3-methylbutanoate <=> 3-Methyl-2-oxobutanoic acid + H2O (R04441, EC 4.2.1.9). Catalysed by dihydroxy-acid dehydratase: ilvD (RBAU_1965).
5. 3-Methyl-2-oxobutanoic acid <=> L-Valine. L-Valine + 2-Oxoglutarate <=> 3-Methyl-2-oxobutanoic acid + L-Glutamate (R01214, EC 2.6.1.42). Catalysed by branched-chain amino acid aminotransferase: ilvE (RBAU_0248), ilvK (RBAU_3703).
6. New starting compound: 2-Oxobutanoate <=> (S)-2-Aceto-2-hydroxybutanoate. Pyruvate + 2-Oxobutanoate <=> (S)-2-Aceto-2-hydroxybutanoate + CO2 (R08648, EC 2.2.1.6). Catalysed by acetolactate synthase I/II/III large subunit: ilvB, alsS; acetolactate synthase I/III small subunit: ilvH.
7. (S)-2-Aceto-2-hydroxybutanoate <=> (R)-3-Hydroxy-3-methyl-2-oxopentanoate (R05069, EC 1.1.1.86). Catalysed by ketol-acid reductoisomerase: ilvC.
8. (R)-3-Hydroxy-3-methyl-2-oxopentanoate <=> (R)-2,3-Dihydroxy-3-methylpentanoate. (R)-2,3-Dihydroxy-3-methylpentanoate + NADP+ <=> (R)-3-Hydroxy-3-methyl-2-oxopentanoate + NADPH + H+ (R05068, EC 1.1.1.86). Catalysed by ketol-acid reductoisomerase: ilvC.
9. (R)-2,3-Dihydroxy-3-methylpentanoate <=> (S)-3-Methyl-2-oxopentanoic acid. (R)-2,3-Dihydroxy-3-methylpentanoate <=> (S)-3-Methyl-2-oxopentanoic acid + H2O (R05070, EC 4.2.1.9). Catalysed by dihydroxy-acid dehydratase: ilvD.
10. (S)-3-Methyl-2-oxopentanoic acid <=> L-Isoleucine. L-Isoleucine + 2-Oxoglutarate <=> (S)-3-Methyl-2-oxopentanoic acid + L-Glutamate (R02199, EC 2.6.1.42). Catalysed by branched-chain amino acid aminotransferase: ilvE, ilvK.

Reaction sequence 2
1. 5-Phospho-alpha-D-ribose 1-diphosphate <=> 1-(5-Phospho-D-ribosyl)-ATP. 1-(5-Phospho-D-ribosyl)-ATP + Diphosphate <=> ATP + 5-Phospho-alpha-D-ribose 1-diphosphate (R01071, EC 2.4.2.17). Catalysed by ATP phosphoribosyltransferase: hisG (RBAU_3350); ATP phosphoribosyltransferase regulatory subunit: hisZ (RBAU_3351).
2. 1-(5-Phospho-D-ribosyl)-ATP <=> Phosphoribosyl-AMP. 1-(5-Phospho-D-ribosyl)-ATP + H2O <=> Phosphoribosyl-AMP + Diphosphate (R04035, EC 3.6.1.31). Catalysed by phosphoribosyl-AMP cyclohydrolase / phosphoribosyl-ATP pyrophosphohydrolase: hisI (RBAU_3344).
3. Phosphoribosyl-AMP <=> 5-(5-Phospho-D-ribosylaminoformimino)-1-(5-phosphoribosyl)-imidazole-4-carboxamide. Phosphoribosyl-AMP + H2O <=> 5-(5-Phospho-D-ribosylaminoformimino)-1-(5-phosphoribosyl)-imidazole-4-carboxamide (R04037, EC 3.5.4.19). Catalysed by phosphoribosyl-AMP cyclohydrolase / phosphoribosyl-ATP pyrophosphohydrolase: hisI.
4. 5-(5-Phospho-D-ribosylaminoformimino)-1-(5-phosphoribosyl)-imidazole-4-carboxamide <=> N-(5'-Phospho-D-1'-ribulosylformimino)-5-amino-1-(5''-phospho-D-ribosyl)-4-imidazolecarboxamide (R04640, EC 5.3.1.16). Catalysed by phosphoribosylformimino-5-aminoimidazole carboxamide ribotide isomerase: hisA (RBAU_3346).
5. N-(5'-Phospho-D-1'-ribulosylformimino)-5-amino-1-(5''-phospho-D-ribosyl)-4-imidazolecarboxamide <=> D-erythro-1-(Imidazol-4-yl)glycerol 3-phosphate. N-(5'-Phospho-D-1'-ribulosylformimino)-5-amino-1-(5''-phospho-D-ribosyl)-4-imidazolecarboxamide + L-Glutamine <=> D-erythro-1-(Imidazol-4-yl)glycerol 3-phosphate + 1-(5'-Phosphoribosyl)-5-amino-4-imidazolecarboxamide + L-Glutamate (R04558, EC 4.3.2.10). Catalysed by imidazole glycerol-phosphate synthase subunit HisF: hisF (RBAU_3345); imidazole glycerol-phosphate synthase subunit HisH: hisH (RBAU_3347).
6. D-erythro-1-(Imidazol-4-yl)glycerol 3-phosphate <=> 3-(Imidazol-4-yl)-2-oxopropyl phosphate. D-erythro-1-(Imidazol-4-yl)glycerol 3-phosphate <=> 3-(Imidazol-4-yl)-2-oxopropyl phosphate + H2O (R03457, EC 4.2.1.19). Catalysed by imidazoleglycerol-phosphate dehydratase: hisB (RBAU_3348).
7. 3-(Imidazol-4-yl)-2-oxopropyl phosphate <=> L-Histidinol phosphate. L-Histidinol phosphate + 2-Oxoglutarate <=> 3-(Imidazol-4-yl)-2-oxopropyl phosphate + L-Glutamate (R03243, EC 2.6.1.9). Catalysed by histidinol-phosphate aminotransferase: hisC (RBAU_2217).
8. L-Histidinol phosphate <=> L-Histidinol. L-Histidinol phosphate + H2O <=> L-Histidinol + Orthophosphate (R03013, EC 3.1.3.15). Catalysed by histidinol-phosphatase (PHP family): hisJ (RBAU_2794).
9. L-Histidinol <=> L-Histidinal. L-Histidinol + NAD+ <=> L-Histidinal + NADH + H+ (R03012, EC 1.1.1.23). Catalysed by histidinol dehydrogenase: hisD (RBAU_3349).
10. L-Histidinal <=> L-Histidine. L-Histidinal + H2O + NAD+ <=> L-Histidine + NADH + H+ (R01163, EC 1.1.1.23). Catalysed by histidinol dehydrogenase: hisD.

Reaction sequence 3
1. GTP <=> 2,5-Diamino-6-(5-phospho-D-ribosylamino)pyrimidin-4(3H)-one. GTP + 4 H2O <=> Formate + 2,5-Diamino-6-(5-phospho-D-ribosylamino)pyrimidin-4(3H)-one + 2 Orthophosphate (R00425, EC 3.5.4.25). Catalysed by 3,4-dihydroxy 2-butanone 4-phosphate synthase / GTP cyclohydrolase II: ribAB (RBAU_2279).
2. 2,5-Diamino-6-(5-phospho-D-ribosylamino)pyrimidin-4(3H)-one <=> 5-Amino-6-(5'-phosphoribosylamino)uracil. 2,5-Diamino-6-(5-phospho-D-ribosylamino)pyrimidin-4(3H)-one + H2O <=> 5-Amino-6-(5'-phosphoribosylamino)uracil + Ammonia (R03459, EC 3.5.4.26). Catalysed by diaminohydroxyphosphoribosylaminopyrimidine deaminase / 5-amino-6-(5-phosphoribosylamino)uracil reductase: ribD (RBAU_2281).
3. 5-Amino-6-(5'-phosphoribosylamino)uracil <=> 5-Amino-6-(5'-phospho-D-ribitylamino)uracil. 5-Amino-6-(5'-phospho-D-ribitylamino)uracil + NADP+ <=> 5-Amino-6-(5'-phosphoribosylamino)uracil + NADPH + H+ (R03458, EC 1.1.1.193). Catalysed by diaminohydroxyphosphoribosylaminopyrimidine deaminase / 5-amino-6-(5-phosphoribosylamino)uracil reductase: ribD.
4. 5-Amino-6-(5'-phospho-D-ribitylamino)uracil <=> 5-Amino-6-(1-D-ribitylamino)uracil. 5-Amino-6-(5'-phospho-D-ribitylamino)uracil + H2O <=> 5-Amino-6-(1-D-ribitylamino)uracil + Orthophosphate (R07280, EC 3.1.3.104). Catalysed by 5-amino-6-(5-phospho-D-ribitylamino)uracil phosphatase: ycsE (RBAU_0401), yitU (RBAU_1073), ywtE (RBAU_3438).
5. New starting compound: D-Ribulose 5-phosphate <=> L-3,4-Dihydroxybutan-2-one 4-phosphate. D-Ribulose 5-phosphate <=> L-3,4-Dihydroxybutan-2-one 4-phosphate + Formate (R07281, EC 4.1.99.12). Catalysed by 3,4-dihydroxy 2-butanone 4-phosphate synthase / GTP cyclohydrolase II: ribAB.
6. 5-Amino-6-(1-D-ribitylamino)uracil + L-3,4-Dihydroxybutan-2-one 4-phosphate <=> 6,7-Dimethyl-8-(D-ribityl)lumazine. 5-Amino-6-(1-D-ribitylamino)uracil + L-3,4-Dihydroxybutan-2-one 4-phosphate <=> 6,7-Dimethyl-8-(D-ribityl)lumazine + 2 H2O + Orthophosphate (R04457, EC 2.5.1.78). Catalysed by 6,7-dimethyl-8-ribityllumazine synthase: ribH (RBAU_2278).
7. 6,7-Dimethyl-8-(D-ribityl)lumazine <=> Riboflavin. 2 6,7-Dimethyl-8-(D-ribityl)lumazine <=> Riboflavin + 5-Amino-6-(1-D-ribitylamino)uracil (R00066, EC 2.5.1.9). Catalysed by riboflavin synthase: ribE (RBAU_2280).
8. Riboflavin <=> FMN. ATP + Riboflavin <=> ADP + FMN (R00549, EC 2.7.1.26). Catalysed by riboflavin kinase / FMN adenylyltransferase: ribC (RBAU_1628).
9. FMN <=> FAD. ATP + FMN <=> Diphosphate + FAD (R00161, EC 2.7.7.2). Catalysed by riboflavin kinase / FMN adenylyltransferase: ribC.

Reaction sequence 4
1. Chorismate <=> Isochorismate (R01717, EC 5.4.4.2). Catalysed by isochorismate synthase: dhbC (RBAU_3035); menaquinone-specific isochorismate synthase: menF (RBAU_2915).
2. Isochorismate <=> 2-Succinyl-5-enolpyruvyl-6-hydroxy-3-cyclohexene-1-carboxylate. Isochorismate + 2-Oxoglutarate <=> 2-Succinyl-5-enolpyruvyl-6-hydroxy-3-cyclohexene-1-carboxylate + CO2 (R08165, EC 2.2.1.9). Catalysed by 2-succinyl-5-enolpyruvyl-6-hydroxy-3-cyclohexene-1-carboxylate synthase: menD (RBAU_2914).
3. 2-Succinyl-5-enolpyruvyl-6-hydroxy-3-cyclohexene-1-carboxylate <=> (1R,6R)-6-Hydroxy-2-succinylcyclohexa-2,4-diene-1-carboxylate. 2-Succinyl-5-enolpyruvyl-6-hydroxy-3-cyclohexene-1-carboxylate <=> (1R,6R)-6-Hydroxy-2-succinylcyclohexa-2,4-diene-1-carboxylate + Pyruvate (R08166, EC 4.2.99.20). Catalysed by 2-succinyl-6-hydroxy-2,4-cyclohexadiene-1-carboxylate synthase: menH (RBAU_2913).
4. (1R,6R)-6-Hydroxy-2-succinylcyclohexa-2,4-diene-1-carboxylate <=> 2-Succinylbenzoate. 2-Succinylbenzoate + H2O <=> (1R,6R)-6-Hydroxy-2-succinylcyclohexa-2,4-diene-1-carboxylate (R04031, EC 4.2.1.113). Catalysed by o-succinylbenzoate synthase: menC (RBAU_2910).
5. 2-Succinylbenzoate <=> 2-Succinylbenzoyl-CoA. ATP + 2-Succinylbenzoate + CoA <=> AMP + Diphosphate + 2-Succinylbenzoyl-CoA (R04030, EC 6.2.1.26). Catalysed by o-succinylbenzoate---CoA ligase: menE (RBAU_2911).
6. 2-Succinylbenzoyl-CoA <=> 1,4-Dihydroxy-2-naphthoyl-CoA. 2-Succinylbenzoyl-CoA <=> 1,4-Dihydroxy-2-naphthoyl-CoA + H2O (R07263, EC 4.1.3.36). Catalysed by naphthoate synthase: menB (RBAU_2912).
7. 1,4-Dihydroxy-2-naphthoyl-CoA <=> 1,4-Dihydroxy-2-naphthoate. 1,4-Dihydroxy-2-naphthoyl-CoA + H2O <=> 1,4-Dihydroxy-2-naphthoate + CoA (R07262, EC 3.1.2.28). Catalysed by 1,4-dihydroxy-2-naphthoyl-CoA hydrolase: yuxO (RBAU_3005).
8. 1,4-Dihydroxy-2-naphthoate + all-trans-Polyprenyl diphosphate <=> Demethylmenaquinol. all-trans-Polyprenyl diphosphate + 1,4-Dihydroxy-2-naphthoate <=> Demethylmenaquinol + Diphosphate + CO2 (R10757, EC 2.5.1.74). Catalysed by 1,4-dihydroxy-2-naphthoate polyprenyltransferase: menA (RBAU_3698).
9. Demethylmenaquinol <=> Menaquinol. Demethylmenaquinol + S-Adenosyl-L-methionine <=> Menaquinol + S-Adenosyl-L-homocysteine (R09736, EC 2.1.1.163). Catalysed by demethylmenaquinone methyltransferase / 2-methoxy-6-polyprenyl-1,4-benzoquinol methylase: menH (RBAU_2230).

Reaction sequence 5
1. D-Glyceraldehyde 3-phosphate + Pyruvate <=> 1-Deoxy-D-xylulose 5-phosphate. Pyruvate + D-Glyceraldehyde 3-phosphate <=> 1-Deoxy-D-xylulose 5-phosphate + CO2 (R05636, EC 2.2.1.7). Catalysed by 1-deoxy-D-xylulose-5-phosphate synthase: dxs (RBAU_2396).
2. 1-Deoxy-D-xylulose 5-phosphate <=> 2-C-Methyl-D-erythritol 4-phosphate. 2-C-Methyl-D-erythritol 4-phosphate + NADP+ <=> 1-Deoxy-D-xylulose 5-phosphate + NADPH + H+ (R05688, EC 1.1.1.267). Catalysed by 1-deoxy-D-xylulose-5-phosphate reductoisomerase: dxr (RBAU_1616).
3. 2-C-Methyl-D-erythritol 4-phosphate <=> 4-(Cytidine 5'-diphospho)-2-C-methyl-D-erythritol. 2-C-Methyl-D-erythritol 4-phosphate + CTP <=> 4-(Cytidine 5'-diphospho)-2-C-methyl-D-erythritol + Diphosphate (R05633, EC 2.7.7.60). Catalysed by 2-C-methyl-D-erythritol 4-phosphate cytidylyltransferase: ispD (RBAU_0098).
4. 4-(Cytidine 5'-diphospho)-2-C-methyl-D-erythritol <=> 2-Phospho-4-(cytidine 5'-diphospho)-2-C-methyl-D-erythritol. 4-(Cytidine 5'-diphospho)-2-C-methyl-D-erythritol + ATP <=> 2-Phospho-4-(cytidine 5'-diphospho)-2-C-methyl-D-erythritol + ADP (R05634, EC 2.7.1.148). Catalysed by 4-diphosphocytidyl-2-C-methyl-D-erythritol kinase: ispE (RBAU_0051).
5. 2-Phospho-4-(cytidine 5'-diphospho)-2-C-methyl-D-erythritol <=> 2-C-Methyl-D-erythritol 2,4-cyclodiphosphate. 2-Phospho-4-(cytidine 5'-diphospho)-2-C-methyl-D-erythritol <=> 2-C-Methyl-D-erythritol 2,4-cyclodiphosphate + CMP (R05637, EC 4.6.1.12). Catalysed by 2-C-methyl-D-erythritol 2,4-cyclodiphosphate synthase: ispF (RBAU_0099).
6. 2-C-Methyl-D-erythritol 2,4-cyclodiphosphate <=> 1-Hydroxy-2-methyl-2-butenyl 4-diphosphate. 2-C-Methyl-D-erythritol 2,4-cyclodiphosphate + 2 Reduced ferredoxin <=> 1-Hydroxy-2-methyl-2-butenyl 4-diphosphate + H2O + 2 Oxidized ferredoxin (R08689, EC 1.17.7.1). Catalysed by (E)-4-hydroxy-3-methylbut-2-enyl-diphosphate synthase: ispG (RBAU_2470). Alternatively: 1-Hydroxy-2-methyl-2-butenyl 4-diphosphate + H2O + Oxidized flavodoxin <=> 2-C-Methyl-D-erythritol 2,4-cyclodiphosphate + Reduced flavodoxin (R10859, EC 1.17.7.3). Catalysed by (E)-4-hydroxy-3-methylbut-2-enyl-diphosphate synthase: ispG.
7. 1-Hydroxy-2-methyl-2-butenyl 4-diphosphate <=> Isopentenyl diphosphate. 1-Hydroxy-2-methyl-2-butenyl 4-diphosphate + 2 Reduced ferredoxin + 2 H+ <=> Isopentenyl diphosphate + 2 Oxidized ferredoxin + H2O (R05884, EC 1.17.7.4). Catalysed by 4-hydroxy-3-methylbut-2-en-1-yl diphosphate reductase: ispH (RBAU_2480).
8. Isopentenyl diphosphate <=> Dimethylallyl diphosphate (R01123, EC 5.3.3.2). Catalysed by isopentenyl-diphosphate Delta-isomerase: fni (RBAU_2242).

Reaction sequence 6
1. L-Glutamyl-tRNA(Glu) <=> (S)-4-Amino-5-oxopentanoate. L-Glutamyl-tRNA(Glu) + NADPH + H+ <=> (S)-4-Amino-5-oxopentanoate + tRNA(Glu) + NADP+ (R04109, EC 1.2.1.70). Catalysed by glutamyl-tRNA reductase: hemA (RBAU_2661).
2. (S)-4-Amino-5-oxopentanoate <=> 5-Aminolevulinate. 5-Aminolevulinate <=> (S)-4-Amino-5-oxopentanoate (R02272, EC 5.4.3.8). Catalysed by glutamate-1-semialdehyde 2,1-aminomutase: gsaB (RBAU_0853), hemL (RBAU_2656).
3. 5-Aminolevulinate <=> Porphobilinogen. 2 5-Aminolevulinate <=> Porphobilinogen + 2 H2O (R00036, EC 4.2.1.24). Catalysed by porphobilinogen synthase: hemB (RBAU_2657), RBAU_3894.
4. Porphobilinogen <=> Hydroxymethylbilane. 4 Porphobilinogen + H2O <=> Hydroxymethylbilane + 4 Ammonia (R00084, EC 2.5.1.61). Catalysed by hydroxymethylbilane synthase: hemC (RBAU_2659).
5. Hydroxymethylbilane <=> Uroporphyrinogen III. Hydroxymethylbilane <=> Uroporphyrinogen III + H2O (R03165, EC 4.2.1.75). Catalysed by uroporphyrinogen-III synthase: yjjA (RBAU_1186), hemD (RBAU_2658); uroporphyrinogen III methyltransferase / synthase: nasF (RBAU_0323).
6. Uroporphyrinogen III <=> Precorrin 2. 2 S-Adenosyl-L-methionine + Uroporphyrinogen III <=> 2 S-Adenosyl-L-homocysteine + Precorrin 2 (R03194, EC 2.1.1.107). Catalysed by uroporphyrin-III C-methyltransferase: sumT (RBAU_1520); uroporphyrinogen III methyltransferase / synthase: nasF.
7. Precorrin 2 <=> Sirohydrochlorin. Precorrin 2 + NAD+ <=> Sirohydrochlorin + NADH + H+ (R03947, EC 1.3.1.76). Catalysed by precorrin-2 dehydrogenase: sirC (RBAU_1522).
8. Sirohydrochlorin <=> Siroheme. Siroheme + 2 H+ <=> Fe2+ + Sirohydrochlorin (R02864, EC 4.99.1.4). Catalysed by sirohydrochlorin ferrochelatase: sirB (RBAU_1521).

Reaction sequence 7
1. Phosphoenolpyruvate + D-Erythrose 4-phosphate <=> 2-Dehydro-3-deoxy-D-arabino-heptonate 7-phosphate. Phosphoenolpyruvate + D-Erythrose 4-phosphate + H2O <=> 2-Dehydro-3-deoxy-D-arabino-heptonate 7-phosphate + Orthophosphate (R01826, EC 2.5.1.54). Catalysed by 3-deoxy-7-phosphoheptulonate synthase / chorismate mutase: aroA (RBAU_2825).
2. 2-Dehydro-3-deoxy-D-arabino-heptonate 7-phosphate <=> 3-Dehydroquinate. 2-Dehydro-3-deoxy-D-arabino-heptonate 7-phosphate <=> 3-Dehydroquinate + Orthophosphate (R03083, EC 4.2.3.4). Catalysed by 3-dehydroquinate synthase: aroB (RBAU_2225).
3. 3-Dehydroquinate <=> 3-Dehydroshikimate. 3-Dehydroquinate <=> 3-Dehydroshikimate + H2O (R03084, EC 4.2.1.10). Catalysed by 3-dehydroquinate dehydratase I: aroD (RBAU_0783).
4. 3-Dehydroshikimate <=> Shikimate. Shikimate + NADP+ <=> 3-Dehydroshikimate + NADPH + H+ (R02413, EC 1.1.1.25). Catalysed by shikimate dehydrogenase: aroE (RBAU_2530).
5. Shikimate <=> Shikimate 3-phosphate. ATP + Shikimate <=> ADP + Shikimate 3-phosphate (R02412, EC 2.7.1.71). Catalysed by shikimate kinase: aroK (RBAU_0313).
6. Shikimate 3-phosphate <=> 5-O-(1-Carboxyvinyl)-3-phosphoshikimate. Phosphoenolpyruvate + Shikimate 3-phosphate <=> Orthophosphate + 5-O-(1-Carboxyvinyl)-3-phosphoshikimate (R03460, EC 2.5.1.19). Catalysed by 3-phosphoshikimate 1-carboxyvinyltransferase: RBAU_2215.
7. 5-O-(1-Carboxyvinyl)-3-phosphoshikimate <=> Chorismate. 5-O-(1-Carboxyvinyl)-3-phosphoshikimate <=> Chorismate + Orthophosphate (R01714, EC 4.2.3.5). Catalysed by chorismate synthase: aroF (RBAU_2226).

Reaction sequence 8
1. Chorismate <=> Anthranilate. Chorismate + Ammonia <=> Anthranilate + Pyruvate + H2O (R00985, EC 4.1.3.27). Catalysed by anthranilate synthase component I: trpE (RBAU_2223); anthranilate synthase: trpE(G) (RBAU_3892). Alternatively: Chorismate + L-Glutamine <=> Anthranilate + Pyruvate + L-Glutamate (R00986, EC 4.1.3.27). Catalysed by anthranilate synthase component I: trpE; anthranilate synthase: trpE(G).
2. Anthranilate <=> N-(5-Phospho-D-ribosyl)anthranilate. N-(5-Phospho-D-ribosyl)anthranilate + Diphosphate <=> Anthranilate + 5-Phospho-alpha-D-ribose 1-diphosphate (R01073, EC 2.4.2.18). Catalysed by anthranilate phosphoribosyltransferase: trpD (RBAU_2222).
3. N-(5-Phospho-D-ribosyl)anthranilate <=> 1-(2-Carboxyphenylamino)-1-deoxy-D-ribulose 5-phosphate (R03509, EC 5.3.1.24). Catalysed by phosphoribosylanthranilate isomerase: trpF (RBAU_2220).
4. 1-(2-Carboxyphenylamino)-1-deoxy-D-ribulose 5-phosphate <=> Indoleglycerol phosphate. 1-(2-Carboxyphenylamino)-1-deoxy-D-ribulose 5-phosphate <=> Indoleglycerol phosphate + CO2 + H2O (R03508, EC 4.1.1.48). Catalysed by indole-3-glycerol phosphate synthase: trpC (RBAU_2221).
5. Indoleglycerol phosphate <=> L-Tryptophan. L-Serine + Indoleglycerol phosphate <=> L-Tryptophan + D-Glyceraldehyde 3-phosphate + H2O (R02722, EC 4.2.1.20). Catalysed by tryptophan synthase alpha chain: trpA (RBAU_2218); tryptophan synthase beta chain: trpB (RBAU_2219).

Reaction sequence 9
1. L-Aspartate <=> 4-Phospho-L-aspartate. ATP + L-Aspartate <=> ADP + 4-Phospho-L-aspartate (R00480, EC 2.7.2.4). Catalysed by aspartate kinase: yclM (RBAU_0376), dapG (RBAU_1637), lysC (RBAU_2691).
2. 4-Phospho-L-aspartate <=> L-Aspartate 4-semialdehyde. L-Aspartate 4-semialdehyde + Orthophosphate + NADP+ <=> 4-Phospho-L-aspartate + NADPH + H+ (R02291, EC 1.2.1.11). Catalysed by aspartate-semialdehyde dehydrogenase: asd (RBAU_1636).
3. L-Aspartate 4-semialdehyde <=> L-Homoserine. L-Homoserine + NAD+ <=> L-Aspartate 4-semialdehyde + NADH + H+ (R01773, EC 1.1.1.3). Catalysed by homoserine dehydrogenase: hom (RBAU_3067). Alternatively: L-Homoserine + NADP+ <=> L-Aspartate 4-semialdehyde + NADPH + H+ (R01775, EC 1.1.1.3). Catalysed by homoserine dehydrogenase: hom.
4. L-Homoserine <=> O-Phospho-L-homoserine. ATP + L-Homoserine <=> ADP + O-Phospho-L-homoserine (R01771, EC 2.7.1.39). Catalysed by homoserine kinase: thrB (RBAU_3065).
5. O-Phospho-L-homoserine <=> L-Threonine. O-Phospho-L-homoserine + H2O <=> L-Threonine + Orthophosphate (R01466, EC 4.2.3.1). Catalysed by threonine synthase: thrC (RBAU_3066).

Reaction sequence 10 (genes listed for only part of it)
1. Prephenate <=> 3-[(4R)-4-Hydroxycyclohexa-1,5-dien-1-yl]-2-oxopropanoate. Prephenate <=> 3-[(4R)-4-Hydroxycyclohexa-1,5-dien-1-yl]-2-oxopropanoate + CO2 (R10934, EC 4.1.1.100). Catalysed by prephenate decarboxylase: bacA (RBAU_3631).
2. 3-[(4R)-4-Hydroxycyclohexa-1,5-dien-1-yl]-2-oxopropanoate <=> 3-[(1E,4R)-4-Hydroxycyclohex-2-en-1-ylidene]-2-oxopropanoate (R11065, EC 5.3.3.19). Catalysed by 3-[(4R)-4-hydroxycyclohexa-1,5-dien-1-yl]-2-oxopropanoate isomerase: bacB (RBAU_3630).
3. 3-[(1E,4R)-4-Hydroxycyclohex-2-en-1-ylidene]-2-oxopropanoate => (3E)-3-[(1R,5R,6S)-5-Hydroxy-7-oxabicyclo[4.1.0]heptan-2-ylidene]-2-oxopropanoate. Reaction R11066. No gene is listed for this step.
4. (3E)-3-[(1R,5R,6S)-5-Hydroxy-7-oxabicyclo[4.1.0]heptan-2-ylidene]-2-oxopropanoate <=> 3-[(1R,2S,5R,6S)-5-Hydroxy-7-oxabicyclo[4.1.0]heptan-2-yl]-2-oxopropanoate. (3E)-3-[(1R,5R,6S)-5-Hydroxy-7-oxabicyclo[4.1.0]heptan-2-ylidene]-2-oxopropanoate + NADH + H+ <=> 3-[(1R,2S,5R,6S)-5-Hydroxy-7-oxabicyclo[4.1.0]heptan-2-yl]-2-oxopropanoate + NAD+ (R11067). Catalysed by bacilysin biosynthesis oxidoreductase BacG: bacH (RBAU_3625).
5. 3-[(1R,2S,5R,6S)-5-Hydroxy-7-oxabicyclo[4.1.0]heptan-2-yl]-2-oxopropanoate <=> L-Dihydroanticapsin. 3-[(1R,2S,5R,6S)-5-Hydroxy-7-oxabicyclo[4.1.0]heptan-2-yl]-2-oxopropanoate + L-Phenylalanine <=> L-Dihydroanticapsin + Phenylpyruvate (R11068). Catalysed by bacilysin biosynthesis transaminase BacF: bacG (RBAU_3626).
6. L-Dihydroanticapsin <=> L-Anticapsin. L-Dihydroanticapsin + NAD+ <=> L-Anticapsin + NADH + H+ (R10917, EC 1.1.1.385). Catalysed by dihydroanticapsin dehydrogenase: bacC (RBAU_3629).
7. L-Anticapsin <=> Bacilysin. L-Anticapsin + L-Alanine + ATP <=> Bacilysin + Orthophosphate + ADP (R11064, EC 6.3.2.49). Catalysed by L-alanine-L-anticapsin ligase: bacD (RBAU_3628).

Reaction sequence 11
1. L-Valine <=> 3-Methyl-2-oxobutanoic acid. Reaction R01214 (ilvE, ilvK), as in step 5 of reaction sequence 1.
2. 3-Methyl-2-oxobutanoic acid <=> 2-Dehydropantoate. 5,10-Methylenetetrahydrofolate + 3-Methyl-2-oxobutanoic acid + H2O <=> Tetrahydrofolate + 2-Dehydropantoate (R01226, EC 2.1.2.11). Catalysed by 3-methyl-2-oxobutanoate hydroxymethyltransferase: panB (RBAU_2197).
3. 2-Dehydropantoate <=> (R)-Pantoate. (R)-Pantoate + NADP+ <=> 2-Dehydropantoate + NADPH + H+ (R02472, EC 1.1.1.169). Catalysed by 2-dehydropantoate 2-reductase: panE (RBAU_1401), ylbQ (RBAU_1473), RBAU_3135.
4. New starting compound: L-Aspartate <=> beta-Alanine. L-Aspartate <=> beta-Alanine + CO2 (R00489, EC 4.1.1.11). Catalysed by aspartate 1-decarboxylase: panD (RBAU_2195).
5. (R)-Pantoate + beta-Alanine <=> Pantothenate. ATP + (R)-Pantoate + beta-Alanine <=> AMP + Diphosphate + Pantothenate (R02473, EC 6.3.2.1). Catalysed by pantoate--beta-alanine ligase: panC (RBAU_2196).

Reaction sequence 12
1. 3-Methyl-2-oxobutanoic acid + Acetyl-CoA <=> alpha-Isopropylmalate. alpha-Isopropylmalate + CoA <=> Acetyl-CoA + 3-Methyl-2-oxobutanoic acid + H2O (R01213, EC 2.3.3.13). Catalysed by 2-isopropylmalate synthase: leuA (RBAU_2673).
2. alpha-Isopropylmalate <=> (2R,3S)-3-Isopropylmalate. alpha-Isopropylmalate <=> 2-Isopropylmaleate + H2O (R03968, EC 4.2.1.33). Catalysed by 3-isopropylmalate/(R)-2-methylmalate dehydratase large subunit: leuC (RBAU_2671); 3-isopropylmalate/(R)-2-methylmalate dehydratase small subunit: leuD (RBAU_2670). Then: (2R,3S)-3-Isopropylmalate <=> 2-Isopropylmaleate + H2O (R04001, EC 4.2.1.33). Catalysed by 3-isopropylmalate/(R)-2-methylmalate dehydratase large subunit: leuC; 3-isopropylmalate/(R)-2-methylmalate dehydratase small subunit: leuD.
3. (2R,3S)-3-Isopropylmalate => 4-Methyl-2-oxopentanoate. (2R,3S)-3-Isopropylmalate + NAD+ <=> (2S)-2-Isopropyl-3-oxosuccinate + NADH + H+ (R04426, EC 1.1.1.85). Catalysed by 3-isopropylmalate dehydrogenase: leuB (RBAU_2672). Then: 4-Methyl-2-oxopentanoate + CO2 <=> (2S)-2-Isopropyl-3-oxosuccinate (R01652). Non-enzymatic.

Reaction sequence 13
1. D-Glucose 1-phosphate <=> dTDP-glucose. dTTP + D-Glucose 1-phosphate <=> Diphosphate + dTDP-glucose (R02328, EC 2.7.7.24). Catalysed by glucose-1-phosphate thymidylyltransferase: spsI (RBAU_3643).
2. dTDP-glucose <=> dTDP-4-oxo-6-deoxy-D-glucose. dTDP-glucose <=> dTDP-4-oxo-6-deoxy-D-glucose + H2O (R06513, EC 4.2.1.46). Catalysed by dTDP-glucose 4,6-dehydratase: spsJ (RBAU_3642).
3. dTDP-4-oxo-6-deoxy-D-glucose <=> dTDP-4-dehydro-beta-L-rhamnose (R06514, EC 5.1.3.13). Catalysed by dTDP-4-dehydrorhamnose 3,5-epimerase: spsL (RBAU_3640).
4. dTDP-4-dehydro-beta-L-rhamnose <=> dTDP-L-rhamnose. dTDP-L-rhamnose + NADP+ <=> dTDP-4-dehydro-beta-L-rhamnose + NADPH + H+ (R02777, EC 1.1.1.133). Catalysed by dTDP-4-dehydrorhamnose reductase: spsK (RBAU_3641).

Reaction sequence 14
1. Dimethylallyl diphosphate + Isopentenyl diphosphate <=> Geranyl diphosphate. Dimethylallyl diphosphate + Isopentenyl diphosphate <=> Diphosphate + Geranyl diphosphate (R01658, EC 2.5.1.1). Catalysed by geranylgeranyl diphosphate synthase, type II: ispA (RBAU_2397).
2. Geranyl diphosphate + Isopentenyl diphosphate <=> trans,trans-Farnesyl diphosphate. Geranyl diphosphate + Isopentenyl diphosphate <=> Diphosphate + trans,trans-Farnesyl diphosphate (R02003, EC 2.5.1.10). Catalysed by geranylgeranyl diphosphate synthase, type II: ispA.
3. trans,trans-Farnesyl diphosphate + Isopentenyl diphosphate <=> Geranylgeranyl diphosphate. trans,trans-Farnesyl diphosphate + Isopentenyl diphosphate <=> Diphosphate + Geranylgeranyl diphosphate (R02061, EC 2.5.1.29). Catalysed by geranylgeranyl diphosphate synthase, type II: ispA.

Reaction sequence 15
1. L-Serine <=> O-Acetyl-L-serine. L-Serine + Acetyl-CoA <=> O-Acetyl-L-serine + CoA (R00586, EC 2.3.1.30). Catalysed by serine O-acetyltransferase: cysE (RBAU_0101).
2. O-Acetyl-L-serine + Hydrogen sulfide <=> L-Cysteine. O-Acetyl-L-serine + Hydrogen sulfide <=> L-Cysteine + Acetate (R00897, EC 2.5.1.47). Catalysed by cysteine synthase: cysK (RBAU_0078), ytkP (RBAU_2845).

Reaction sequence 16 (genes listed for only part of it)
1. L-Glutamate <=> L-Glutamyl-tRNA(Glu). Reaction R05578. No gene is listed for this step.
2. L-Glutamyl-tRNA(Glu) <=> (S)-4-Amino-5-oxopentanoate. Reaction R04109 (hemA), as in step 1 of reaction sequence 6.
3. (S)-4-Amino-5-oxopentanoate <=> 5-Aminolevulinate. Reaction R02272 (gsaB, hemL), as in step 2 of reaction sequence 6.
4. 5-Aminolevulinate <=> Porphobilinogen. Reaction R00036 (hemB, RBAU_3894), as in step 3 of reaction sequence 6.
5. Porphobilinogen <=> Hydroxymethylbilane. Reaction R00084 (hemC), as in step 4 of reaction sequence 6.

The pathway described above: Biosynthesis of secondary metabolites - Bacillus velezensis UCMB5033
KEGG pathway bama01110
Class: Pathway map
